Alternate Carbon and Nitrogen source, Amines and Polyamines Metabolism in an organism or community that the file does not name
Subsystem of SRR9275038.asm1 (Gibbons-Lab/2021_microbiome_course_data), a genome-scale metabolic model of an organism or community that the file does not name. It holds 9 reactions and 1 gene.
The model file names no subsystems; reactions are grouped by the subsystem or pathway that their identifiers have in BiGG, VMH, KEGG or MetaCyc, so a group may be only a fragment of its pathway.

reaction | equation | compartment | EC | gene rule | PMID
CHOLSH: CHOLINE-SULFATASE-RXN | Choline sulfate + H2O -> Choline + H+ + Sulfate | cytosol | 3.1.6.6 | - | -
CREAT: Creatinase | Creatine cytosol + H2O -> Sarcosine + Urea | cytosol | - | - | -
DMGDH2: Dimethylglycine dehydrogenase | N,N-Dimethylglycine + H2O + NAD+ <-> Formaldehyde + H+ + NADH + Sarcosine | cytosol | - | - | -
SARCOX2: Sarcosine oxidase  tetrahydrofolate dependent | O2 + Sarcosine + 5,6,7,8-Tetrahydrofolate -> Glycine + Hydrogen peroxide + 5,10-Methylenetetrahydrofolate | cytosol | - | - | -
CRNDH: Carnitine 3 dehydrogenase | L-Carnitine + NAD+ -> 3 dehydrocarnitine + H+ + NADH | cytosol | - | - | -
OCOAT4: 3 oxoacid CoA transferase  Succinyl CoA dehydrocarnitine | 3 dehydrocarnitine + Succinyl-CoA -> 3 dehydrocarnitine coenzyme A + Succinate | cytosol | - | - | -
GLYBACT1r: Glycine betaine CoA C acetyltransferase | CoA + 3 dehydrocarnitine coenzyme A <-> Acetyl-CoA + Glycine betaine coenzyme A | cytosol | - | - | -
GLYBCOAT: Glycine betaine CoA thioesterase | Glycine betaine coenzyme A + H2O -> CoA + Glycine betaine + H+ | cytosol | - | - | -
GBDM: Glycine betaine demethylase | Glycine betaine + H2O + O2 -> N,N-Dimethylglycine + Formaldehyde + Hydrogen peroxide | cytosol | - | k141_31_48 | -